One subsystem of Lactobacillus ruminis S23 (Tjmoutinho/Lactobacillus), a genome-scale metabolic model of Ligilactobacillus ruminis S23: 13 reactions and 13 genes.
The model file names no subsystems; reactions are grouped by the subsystem or pathway that their identifiers have in BiGG, VMH, KEGG or MetaCyc, so a group may be only a fragment of its pathway.

1. UTP:D-Tagatose 6-phosphate 1-phosphotransferase, EC 2.7.1.11
   UTP + D-Tagatose 6-phosphate <=> UDP + H+ + D-Tagatose 1,6-biphosphate  (cytosol)
   Genes: 1402207_._4_._peg_._2022 or 1402207_._4_._peg_._467

2. CTP:D-Tagatose 6-phosphate 1-phosphotransferase, EC 2.7.1.11
   CTP + D-Tagatose 6-phosphate <=> H+ + CDP + D-Tagatose 1,6-biphosphate  (cytosol)
   Genes: 1402207_._4_._peg_._2022 or 1402207_._4_._peg_._467

3. ATP:D-tagatose-6-phosphate 1-phosphotransferase, EC 2.7.1.11, 2.7.1.144, 2.7.1.56
   ATP + D-Tagatose 6-phosphate <=> ADP + H+ + D-Tagatose 1,6-biphosphate  (cytosol)
   Genes: 1402207_._4_._peg_._1490 or (1402207_._4_._peg_._1097 or 1402207_._4_._peg_._785) or (1402207_._4_._peg_._2022 or 1402207_._4_._peg_._467) or 1402207_._4_._peg_._562

4. ITP:D-Tagatose 6-phosphate 1-phosphotransferase, EC 2.7.1.11
   ITP + D-Tagatose 6-phosphate <=> H+ + IDP + D-Tagatose 1,6-biphosphate  (cytosol)
   Genes: 1402207_._4_._peg_._2022 or 1402207_._4_._peg_._467

5. UDPglucose 4-epimerase, EC 5.1.3.2
   UDP-glucose <=> UDP-galactose  (cytosol)
   Genes: 1402207_._4_._peg_._1546 or 1402207_._4_._peg_._1775

6. UDP-D-galactopyranose furanomutase, EC 5.4.99.9
   UDP-galactose <=> UDP-D-galacto-1,4-furanose  (cytosol)
   Genes: 1402207_._4_._peg_._709

7. UTP:alpha-D-galactose-1-phosphate uridylyltransferase, EC 2.7.7.10
   UTP + D-Galactose 1-phosphate <=> PPi + UDP-galactose  (cytosol)
   Genes: 1402207_._4_._peg_._561

8. a-galactosidase (stachyose), EC 3.2.1.22
   H2O + Stachyose => Galactose + Melitose  (cytosol)
   Genes: 1402207_._4_._peg_._98

9. melibiose galactohydrolase, EC 3.2.1.22
   H2O + Melibiose <=> D-Glucose + Galactose  (cytosol)
   Genes: 1402207_._4_._peg_._98

10. ATP:D-galactose 1-phosphotransferase, EC 2.7.1.6
   ATP + Galactose <=> ADP + H+ + D-Galactose 1-phosphate  (cytosol)
   Genes: 1402207_._4_._peg_._562

11. Raffinose galactohydrolase, EC 3.2.1.22
   H2O + Melitose => Sucrose + Galactose  (cytosol)
   Genes: 1402207_._4_._peg_._98

12. sucrose glucohydrolase, EC 3.2.1.10, 3.2.1.20, 3.2.1.48
   H2O + Sucrose => D-Glucose + D-Fructose  (cytosol)
   Genes: 1402207_._4_._peg_._482 or 1402207_._4_._peg_._982

13. rxn03838, EC 3.2.1.22
   H2O + Manninotriose => Galactose + Melibiose  (cytosol)
   Genes: 1402207_._4_._peg_._98

Subsystem: Galactose metabolism